SRR9220508.asm1 (Gibbons-Lab/2021_microbiome_course_data): Alternate Carbon Metabolism
Organism: an organism or community that the file does not name
207 reactions and 245 genes.
The model file names no subsystems; reactions are grouped by the subsystem or pathway that their identifiers have in BiGG, VMH, KEGG or MetaCyc, so a group may be only a fragment of its pathway.

reaction | equation | compartment | EC | gene rule | PMID
S-Propane-1,2-diol facilitated transport | (S)-Propane-1,2-diol [extracellular space] <=> (S)-Propane-1,2-diol [cytosol] | several | - | k141_79_58 | -
Lacaldehyde reductase (S-propane-1,2-diol forming) | H+ + L-Lactaldehyde + Nicotinamide adenine dinucleotide - reduced <=> (S)-Propane-1,2-diol + Nicotinamide adenine dinucleotide | cytosol | 1.1.1.77 | k141_167_133 or k141_80_369 | -
1,3-propanediol dehydrogenase | 3-Hydroxypropanal + H+ + Nicotinamide adenine dinucleotide phosphate - reduced <=> 1,3-Propanediol + Nicotinamide adenine dinucleotide phosphate | cytosol | - | k141_80_113 | -
2-dehydro-D-gluconate reductase (NADH) | 2-Dehydro-D-gluconate + H+ + Nicotinamide adenine dinucleotide - reduced => D-Gluconate + Nicotinamide adenine dinucleotide | cytosol | - | k141_150_50 | -
5-keto-D-gluconate 5-reductase | D-Gluconate + Nicotinamide adenine dinucleotide <=> 5-Dehydro-D-gluconate + H+ + Nicotinamide adenine dinucleotide - reduced | cytosol | - | k141_80_328 or k141_80_396 | -
5-dehydro-D-gluconate reductase | 5-Dehydro-D-gluconate + H+ + Nicotinamide adenine dinucleotide phosphate - reduced => D-Gluconate + Nicotinamide adenine dinucleotide phosphate | cytosol | 1.1.1.69 | k141_80_396 | -
Gluconokinase | ATP + D-Gluconate => 6-Phospho-D-gluconate + ADP + H+ | cytosol | 2.7.1.12 | k141_150_39 or k141_30_97 or k141_80_394 | -
Phosphogluconate phosphatase | 6-Phospho-D-gluconate + H2O => D-Gluconate + Phosphate | cytosol | - | k141_132_41 or k141_80_477 | -
L-idonate 5-dehydrogenase | 5-Dehydro-D-gluconate + H+ + Nicotinamide adenine dinucleotide - reduced <=> L-Idonate + Nicotinamide adenine dinucleotide | cytosol | 1.1.1.264, 1.1.1.366 | - | -
2-dehydro-D-gluconate reductase (NADPH) | 2-Dehydro-D-gluconate + H+ + Nicotinamide adenine dinucleotide phosphate - reduced => D-Gluconate + Nicotinamide adenine dinucleotide phosphate | cytosol | 1.1.1.215 | k141_150_50 | -
2hh24dd hydratase | 2-Hydroxyhepta-2-4-dienedioate + H2O => 2,4-Dihydroxyhept-2-enedioate | cytosol | - | k141_129_121 | -
2,4-dihydroxyhept-2-ene-1,7-dioic acid aldolase | 2,4-Dihydroxyhept-2-enedioate => Pyruvate + Succinic semialdehyde | cytosol | 4.1.2.52 | k141_129_120 or (k141_111_3 and k141_129_120) | -
2-dehydro-3-deoxy-6-phosphogalactonate aldolase | 2-Dehydro-3-deoxy-D-galactonate 6-phosphate <=> Glyceraldehyde 3-phosphate + Pyruvate | cytosol | 4.1.2.21, 4.1.2.55 | k141_132_63 | -
Glyceraldehyde-3-phosphate phosphatase | Glyceraldehyde 3-phosphate + H2O => D-Glyceraldehyde + Phosphate | cytosol | - | k141_65_98 | -
Alcohol dehydrogenase (glycerol) | D-Glyceraldehyde + H+ + Nicotinamide adenine dinucleotide - reduced <=> Glycerol + Nicotinamide adenine dinucleotide | cytosol | 1.1.1.21, 1.1.1.72 | k141_138_98 or k141_150_13 or k141_150_14 or k141_157_21 or k141_167_133 or k141_26_16 or k141_28_8 or k141_80_113 | -
Glycerol dehydrogenase | Glycerol + Nicotinamide adenine dinucleotide => Dihydroxyacetone + H+ + Nicotinamide adenine dinucleotide - reduced | cytosol | 1.1.1.6 | k141_79_80 or k141_86_19 | -
Dihydroxyacetone phosphotransferase | Dihydroxyacetone + Phosphoenolpyruvate => Dihydroxyacetone phosphate + Pyruvate | cytosol | 2.7.1.121 | (k141_78_31 and k141_78_32) or (k141_136_44 and k141_78_31 and k141_78_32) or (k141_136_44 and k141_136_45 and k141_78_31 and k141_78_32 and k141_78_33) | -
Alkaline phosphatase | Dihydroxyacetone phosphate + H2O => Dihydroxyacetone + Phosphate | cytosol | 3.1.3.1, 3.1.3.2 | k141_167_113 or k141_80_477 | -
L-fuculose 1-phosphate aldolase | L-Fuculose 1-phosphate <=> Dihydroxyacetone phosphate + L-Lactaldehyde | cytosol | 4.1.2.17 | k141_76_192 or k141_80_368 | -
Glycerol-3-phosphate dehydrogenase (NADP) | Glycerol 3-phosphate + Nicotinamide adenine dinucleotide phosphate <=> Dihydroxyacetone phosphate + H+ + Nicotinamide adenine dinucleotide phosphate - reduced | cytosol | 1.1.1.94 | k141_108_85 | -
Rhamnulose-1-phosphate aldolase | L-Rhamnulose 1-phosphate <=> Dihydroxyacetone phosphate + L-Lactaldehyde | cytosol | 4.1.2.19 | k141_79_33 or k141_79_35 | -
Tagatose-bisphosphate aldolase | D-Tagatose 1,6-biphosphate <=> Dihydroxyacetone phosphate + Glyceraldehyde 3-phosphate | cytosol | 4.1.2.40 | k141_157_127 or (k141_111_158 and k141_111_159) or (k141_157_127 and k141_157_134) | -
Lactaldehyde dehydrogenase | H2O + L-Lactaldehyde + Nicotinamide adenine dinucleotide => 2 H+ + L-Lactate + Nicotinamide adenine dinucleotide - reduced | cytosol | 1.2.1.22 | k141_138_3 or k141_144_31 or k141_150_14 or k141_28_72 or k141_44_23 | -
Lacaldehyde reductase (S-propane-1,2-diol forming) | H+ + L-Lactaldehyde + Nicotinamide adenine dinucleotide phosphate - reduced => (S)-Propane-1,2-diol + Nicotinamide adenine dinucleotide phosphate | cytosol | - | k141_44_10 | -
Methylisocitrate lyase | Methylisocitrate <=> Pyruvate + Succinate | cytosol | 4.1.3.30 | k141_44_4 or k141_76_4 | -
3-oxoacid CoA-transferase (Succinyl-CoA: 3-methylbutanoate) | 3-Methylbutanoic acid + Succinyl-CoA <=> Isovaleryl-CoA + Succinate | cytosol | - | k141_80_234 | -
3-Methylbutanoyl-CoA:(acceptor) 2,3-oxidoreductase | Flavin adenine dinucleotide oxidized + Isovaleryl-CoA <=> 3-Methylbut-2-enoyl-CoA + Flavin adenine dinucleotide reduced | cytosol | 1.3.8.4, 1.3.8.7, 1.3.99.10 | k141_129_215 | -
Propanoyl-CoA: succinate CoA-transferase | Propanoyl-CoA + Succinate => Propionate (n-C3:0) + Succinyl-CoA | cytosol | 2.8.3.1 | k141_80_234 | -
Acetate-CoA ligase (ADP-forming) | ATP + Coenzyme A + Propionate (n-C3:0) => ADP + Phosphate + Propanoyl-CoA | cytosol | 6.2.1.13 | k141_44_1 or k141_76_64 | -
2-methylcitrate synthase | H2O + Oxaloacetate + Propanoyl-CoA => 2-Methylcitrate + Coenzyme A + H+ | cytosol | 2.3.3.5 | k141_44_3 | -
2-methylcitrate dehydratase | 2-Methylcitrate => Cis-2-Methylaconitate + H2O | cytosol | 4.2.1.79 | k141_44_2 | -
2-methylisocitrate dehydratase | Cis-2-Methylaconitate + H2O <=> Methylisocitrate | cytosol | 4.2.1.99 | k141_129_290 or k141_28_47 or k141_86_171 | -
Propanoyl-CoA:NADP+ 2-oxidoreductase | Nicotinamide adenine dinucleotide phosphate + Propanoyl-CoA <=> H+ + Nicotinamide adenine dinucleotide phosphate - reduced + Propenoyl-CoA | cytosol | 1.3.1.-, 1.3.1.84 | k141_157_21 | -
Phosphate acetyltransferase | Phosphate + Propanoyl-CoA => Coenzyme A + Propanoyl phosphate | cytosol | 2.3.1.222, 2.3.1.8 | k141_136_139 or k141_138_11 | -
Propionate kinase | ADP + Propanoyl phosphate <=> ATP + Propionate (n-C3:0) | cytosol | 2.7.2.15 | k141_136_140 or k141_65_266 or k141_80_14 | -
Methylmalonyl-CoA mutase | Succinyl-CoA => (S)-Methylmalonyl-CoA | cytosol | - | k141_80_237 | -
Methylmalonyl-CoA decarboxylase | H+ + (S)-Methylmalonyl-CoA => CO2 + Propanoyl-CoA | cytosol | 4.1.1.41, 4.1.1.9 | k141_80_235 | -
Methylmalonyl-CoA epimerase | (R)-Methylmalonyl-CoA <=> (S)-Methylmalonyl-CoA | cytosol | 5.1.99.1 | - | -
Methylmalonyl-CoA mutase | Succinyl-CoA => (R)-Methylmalonyl-CoA | cytosol | 5.4.99.2 | k141_80_237 | -
Glycerol kinase | ATP + Glycerol => ADP + Glycerol 3-phosphate + H+ | cytosol | 2.7.1.30 | k141_79_57 or k141_80_365 or k141_80_394 | -
Glycerol-3-phosphatase | Glycerol 3-phosphate + H2O => Glycerol + Phosphate | cytosol | 3.1.3.2, 3.1.3.21 | k141_107_67 or k141_136_143 or k141_86_82 | -
3-hydroxycinnamate hydroxylase | 3-hydroxycinnamic acid + H+ + Nicotinamide adenine dinucleotide - reduced + O2 => 2,3-dihydroxicinnamic acid + H2O + Nicotinamide adenine dinucleotide | cytosol | 1.14.13.127 | k141_122_6 | -
2,3-dihydroxycinnamate 1,2-dioxygenase | 2,3-dihydroxicinnamic acid + O2 => H+ + 2-hydroxy-6-ketononatrienedioate | cytosol | 1.13.11.16 | k141_122_5 | -
2-hydroxy-6-ketononotrienedioate hydrolase | H2O + 2-hydroxy-6-ketononatrienedioate => Fumarate + H+ + 2-Oxopent-4-enoate | cytosol | 3.7.1.14 | k141_122_4 | -
2-oxopent-4-enoate hydratase | H2O + 2-Oxopent-4-enoate => 4-Hydroxy-2-oxopentanoate | cytosol | 4.2.1.80 | k141_122_3 or k141_129_121 | -
4-hydroxy-2-oxopentanoate aldolase | 4-Hydroxy-2-oxopentanoate => Acetaldehyde + Pyruvate | cytosol | 4.1.2.n4, 4.1.3.39 | k141_122_1 | -
Aldehyde dehydrogenase (acetaldehyde, NAD) | Acetaldehyde + H2O + Nicotinamide adenine dinucleotide => Acetate + 2 H+ + Nicotinamide adenine dinucleotide - reduced | cytosol | 1.2.1.3, 1.2.1.5 | k141_138_3 or k141_150_14 or k141_28_72 or k141_44_23 or k141_65_117 or k141_80_507 | -
Aldehyde dehydrogenase (acetaldehyde, NADP) | Acetaldehyde + H2O + Nicotinamide adenine dinucleotide phosphate => Acetate + 2 H+ + Nicotinamide adenine dinucleotide phosphate - reduced | cytosol | 1.2.1.-, 1.2.1.4, 1.2.1.5 | k141_129_31 or k141_138_3 or k141_150_14 or k141_44_23 or k141_62_8 or k141_80_113 or k141_80_119 | -
3-(3-hydroxy-phenyl)propionate hydroxylase | 3-(3-hydroxy-phenyl)propionate + H+ + Nicotinamide adenine dinucleotide - reduced + O2 => 3-(2,3-Dihydroxyphenyl)propanoate + H2O + Nicotinamide adenine dinucleotide | cytosol | 1.14.13.127 | k141_122_6 | -
2,3-dihydroxypheylpropionate 1,2-dioxygenase | 3-(2,3-Dihydroxyphenyl)propanoate + O2 => H+ + 2-Hydroxy-6-oxonona-2,4-diene-1,9-dioate | cytosol | 1.13.11.16 | k141_122_5 | -
2-hydroxy-6-ketonona-2,4-dienedioic acid hydrolase | H2O + 2-Hydroxy-6-oxonona-2,4-diene-1,9-dioate => H+ + 2-Oxopent-4-enoate + Succinate | cytosol | 3.7.1.14 | k141_122_4 | -
Alpha-amylase | 1,4-alpha-D-glucan => Maltohexaose | cytosol | - | k141_65_292 | -
Amylomaltase (maltohexaose) | Maltose + Maltohexaose => D-Glucose + Maltoheptaose | cytosol | 2.4.1.25 | k141_30_122 | -
Xylose isomerase | D-Glucose <=> D-Fructose | cytosol | 5.3.1.5 | k141_150_38 | -
Hexokinase (D-fructose:ATP) | ATP + D-Fructose => ADP + D-Fructose 6-phosphate + H+ | cytosol | 2.7.1.1, 2.7.1.4 | k141_111_86 or k141_136_88 or k141_150_83 or k141_167_102 | -
Allulose 6-phosphate epimerase | Allulose 6-phosphate <=> D-Fructose 6-phosphate | cytosol | 5.1.3.- | k141_76_82 | -
D-fructose 6-phosphate phosphatase | D-Fructose 6-phosphate + H2O => D-Fructose + Phosphate | cytosol | - | k141_107_67 or k141_132_59 or k141_136_143 or k141_80_477 or k141_94_23 | -
Mannitol-1-phosphate 5-dehydrogenase | D-Mannitol 1-phosphate + Nicotinamide adenine dinucleotide <=> D-Fructose 6-phosphate + H+ + Nicotinamide adenine dinucleotide - reduced | cytosol | 1.1.1.17 | k141_150_6 | -
Mannose-6-phosphate isomerase | D-Mannose 6-phosphate <=> D-Fructose 6-phosphate | cytosol | 5.3.1.8 | k141_111_201 or k141_111_211 or k141_125_17 | -
Sorbitol-6-phosphate dehydrogenase | Nicotinamide adenine dinucleotide + D-Sorbitol 6-phosphate <=> D-Fructose 6-phosphate + H+ + Nicotinamide adenine dinucleotide - reduced | cytosol | 1.1.1.140 | k141_80_466 | -
Maltodextrin glucosidase (maltoheptaose) | H2O + Maltoheptaose => D-Glucose + Maltohexaose | cytosol | 3.2.1.20 | k141_107_71 or k141_129_9 or k141_167_94 | -
Maltodextrin glucosidase (maltohexaose) | H2O + Maltohexaose => D-Glucose + Maltopentaose | cytosol | 3.2.1.20 | k141_107_71 or k141_129_9 or k141_167_94 | -
Amylomaltase (maltopentaose) | Maltose + Maltopentaose => D-Glucose + Maltohexaose | cytosol | 2.4.1.25 | k141_30_122 | -
Maltodextrin phosphorylase (maltohexaose) | Maltohexaose + Phosphate <=> D-Glucose 1-phosphate + Maltopentaose | cytosol | 2.4.1.1 | k141_30_121 | -
Maltodextrin phosphorylase (maltopentaose) | Maltopentaose + Phosphate <=> D-Glucose 1-phosphate + Maltotetraose | cytosol | 2.4.1.1 | k141_30_121 | -
Maltodextrin phosphorylase (maltoheptaose) | Maltoheptaose + Phosphate <=> D-Glucose 1-phosphate + Maltohexaose | cytosol | 2.4.1.1 | k141_30_121 | -
Phosphoglucomutase | D-Glucose 1-phosphate <=> D-Glucose 6-phosphate | cytosol | 5.4.2.2, 5.4.2.5, 5.4.2.8 | k141_108_81 or k141_111_202 or k141_132_41 or k141_157_92 or k141_80_477 or k141_86_96 | -
Alpha,alpha-trehalose-phosphate synthase (UDP-forming) | D-Glucose 6-phosphate + UDPglucose => H+ + Alpha,alpha'-Trehalose 6-phosphate + UDP | cytosol | 2.4.1.15 | k141_65_265 | -
Trehalose-6-phosphate hydrolase | H2O + Alpha,alpha'-Trehalose 6-phosphate => D-Glucose 6-phosphate + D-Glucose | cytosol | 3.2.1.122, 3.2.1.93 | k141_129_9 | -
Trehalose-phosphatase | H2O + Alpha,alpha'-Trehalose 6-phosphate => Phosphate + Trehalose | cytosol | 3.1.3.12 | k141_65_265 or k141_65_266 or k141_80_14 | -
Maltose trehalose isomerase | Trehalose <=> Maltose | cytosol | 5.4.99.16 | k141_129_9 | -
Amylomaltase (maltotriose) | Maltose + Maltotriose => D-Glucose + Maltotetraose | cytosol | 2.4.1.25 | k141_30_122 | -
Amylomaltase (maltotetraose) | Maltose + Maltotetraose => D-Glucose + Maltopentaose | cytosol | 2.4.1.25 | k141_30_122 | -
Maltodextrin glucosidase (maltopentaose) | H2O + Maltopentaose => D-Glucose + Maltotetraose | cytosol | 3.2.1.20, 3.2.1.74 | k141_107_71 or k141_129_9 or k141_167_94 | -
Maltodextrin glucosidase (maltotetraose) | H2O + Maltotetraose => D-Glucose + Maltotriose | cytosol | - | k141_107_71 or k141_129_9 or k141_167_94 | -
Maltodextrin glucosidase (maltotriose) | H2O + Maltotriose => D-Glucose + Maltose | cytosol | 3.2.1.20 | k141_107_71 or k141_129_9 or k141_167_94 or k141_79_8 | -
Alpha,alpha-trehalase | H2O + Trehalose => 2 D-Glucose | cytosol | 3.2.1.28 | k141_150_90 or k141_78_34 | -
UDPglucose--hexose-1-phosphate uridylyltransferase | Alpha-D-Galactose 1-phosphate + UDPglucose <=> D-Glucose 1-phosphate + UDPgalactose | cytosol | 2.7.7.12 | k141_86_158 | -
UDPglucose 4-epimerase | UDPglucose <=> UDPgalactose | cytosol | 5.1.3.2 | k141_104_10 or k141_108_74 or k141_86_159 | -
Alpha-amylase (periplasm) | 1,4-alpha-D-glucan => Maltohexaose | periplasm | - | k141_150_32 | -
Arbutin 6-phosphate glucohydrolase | Arbutin 6-phosphate + H2O => D-Glucose 6-phosphate + Hydroquinone | cytosol | 3.2.1.86 | k141_65_105 or k141_80_254 or k141_80_455 or (k141_65_105 and k141_80_254) | -
N-acetylmuramate 6-phosphate hydrolase | N-acetylmuramate 6-phosphate + H2O => N-Acetyl-D-glucosamine 6-phosphate + D-Lactate | cytosol | 4.2.1.126 | k141_136_33 | -
N-acetylglucosamine-6-phosphate deacetylase | N-Acetyl-D-glucosamine 6-phosphate + H2O => Acetate + D-Glucosamine 6-phosphate | cytosol | 3.5.1.25 | k141_157_129 or k141_86_84 | -
Glucosamine-6-phosphate deaminase | D-Glucosamine 6-phosphate + H2O => D-Fructose 6-phosphate + Ammonium | cytosol | 3.5.99.6 | k141_157_123 or k141_86_85 | -
N-acetylmannosamine 6-phosphate epimerase | N-Acetyl-D-mannosamine 6-phosphate <=> N-Acetyl-D-glucosamine 6-phosphate | cytosol | 5.1.3.9 | k141_157_50 | -
N-Acetylneuraminate lyase | N-Acetylneuraminate => N-Acetyl-D-mannosamine + Pyruvate | cytosol | 4.1.3.3 | k141_157_48 | -
N-acetyl-D-mannosamine kinase | N-Acetyl-D-mannosamine + ATP => N-Acetyl-D-mannosamine 6-phosphate + ADP + H+ | cytosol | 2.7.1.60 | k141_157_51 | -
Adenosine hydrolase | Adenosine + H2O => Adenine + D-Ribose | cytosol | 3.2.2.1, 3.2.2.7, 3.2.2.8 | k141_111_90 or k141_129_206 or k141_86_69 | -
Ribokinase | ATP + D-Ribose => ADP + H+ + Alpha-D-Ribose 5-phosphate | cytosol | 2.7.1.15 | k141_132_4 or k141_54_5 or k141_79_14 | -
Phosphopentomutase | Alpha-D-Ribose 1-phosphate <=> Alpha-D-Ribose 5-phosphate | cytosol | 5.4.2.2, 5.4.2.7 | k141_111_202 or k141_129_154 or k141_157_92 or k141_30_159 | -
Ribose 5-phosphate phosphatase | H2O + Alpha-D-Ribose 5-phosphate => Phosphate + D-Ribose | cytosol | - | k141_107_67 or k141_132_59 or k141_136_143 or k141_80_477 or k141_86_82 | -
Alcohol dehydrogenase (butanol) | Butanol + Nicotinamide adenine dinucleotide <=> Butanal + H+ + Nicotinamide adenine dinucleotide - reduced | cytosol | 1.1.1.- | k141_150_13 or k141_28_8 | -
Aldehyde dehydrogenase (butanal, NAD) | Butanal + H2O + Nicotinamide adenine dinucleotide => Butyrate (n-C4:0) + 2 H+ + Nicotinamide adenine dinucleotide - reduced | cytosol | - | k141_44_23 | -
Acetyl-CoA:butyrate-CoA transferase | Acetyl-CoA + Butyrate (n-C4:0) => Acetate + Butanoyl-CoA | cytosol | 2.8.3.8 | k141_111_30 and k141_111_31 | -
Aldehyde dehydrogenase (phenylacetaldehyde, NAD) | H2O + Nicotinamide adenine dinucleotide + Phenylacetaldehyde <=> 2 H+ + Nicotinamide adenine dinucleotide - reduced + Phenylacetic acid | cytosol | 1.2.1.39, 1.2.1.5 | k141_129_124 or k141_138_3 or k141_144_57 or k141_150_14 or k141_28_72 or k141_44_23 | -
Aldehyde dehydrogenase (propanal, NADP) | H2O + Nicotinamide adenine dinucleotide phosphate + Propanal => 2 H+ + Nicotinamide adenine dinucleotide phosphate - reduced + Propionate (n-C3:0) | cytosol | - | k141_129_31 or k141_150_14 or k141_80_113 | -
Allose kinase | D-Allose + ATP => ADP + D-Allose 6-phosphate + H+ | cytosol | 2.7.1.55 | k141_76_81 | -
Allose 6-phosphate isomerase | D-Allose 6-phosphate <=> Allulose 6-phosphate | cytosol | 5.3.1.6 | k141_76_87 | -
Allantoate amidohydrolase | Allantoate + 2 H2O + 2 H+ => CO2 + 2 Ammonium + (-)-Ureidoglycolate | cytosol | 3.5.3.9 | k141_62_23 or k141_62_24 | -
Altronate hydrolase | D-Altronate => 2-Dehydro-3-deoxy-D-gluconate + H2O | cytosol | 4.2.1.7 | k141_80_36 | -
2-dehydro-3-deoxygluconokinase | 2-Dehydro-3-deoxy-D-gluconate + ATP => 2-Dehydro-3-deoxy-D-gluconate 6-phosphate + ADP + H+ | cytosol | 2.7.1.178, 2.7.1.45 | k141_111_154 or k141_132_4 or k141_150_83 | -
L-fucose isomerase | D Arabinose <=> D-Ribulose | cytosol | 5.3.1.3 | k141_80_366 | -
L-arabinose isomerase | L-Arabinose <=> L-Ribulose | cytosol | 5.3.1.4, 5.3.1.5 | k141_129_237 | -
L-ribulokinase (L-ribulose) | ATP + L-Ribulose => ADP + H+ + L-Ribulose 5-phosphate | cytosol | 2.7.1.16 | k141_129_238 or k141_71_36 | -
L-ribulose-phosphate 4-epimerase | L-Ribulose 5-phosphate <=> D-Xylulose 5-phosphate | cytosol | 5.1.3.4 | k141_129_236 or k141_150_20 or k141_30_153 or k141_76_192 | -
L-ascorbate 6-phosphate lactonase | L-ascorbate-6-phosphate + H2O => 3-keto-L-gulonate-6-phosphate + H+ | cytosol | 3.1.1.- | k141_76_186 | -
3-keto-L-gulonate 6-phosphate decarboxylase | 3-keto-L-gulonate-6-phosphate + H+ => CO2 + L-Xylulose 5-phosphate | cytosol | 4.1.1.85 | k141_150_22 or k141_76_190 | -
L-xylulose 5-phosphate 3-epimerase | L-Xylulose 5-phosphate => L-Ribulose 5-phosphate | cytosol | 5.-.-.-, 5.1.3.22 | k141_150_21 or k141_76_191 | -
6-phospho-beta-glucosidase | 6-Phospho-beta-D-glucosyl-(1,4)-D-glucose + H2O => D-Glucose 6-phosphate + D-Glucose | cytosol | - | k141_65_105 or k141_80_254 or k141_80_455 | -
3,5-cyclic-nucleotide phosphodiesterase | Cyclic diguanosine monophosphate + H2O => 5-Phosphoguanylyl(3->5)guanosine + H+ | cytosol | - | k141_111_169 or k141_111_32 or k141_138_52 or k141_150_75 or k141_150_84 or k141_26_5 or k141_28_57 or k141_44_20 or k141_65_201 | -
Cinnamate dioxygenase | Trans-Cinnamate + H+ + Nicotinamide adenine dinucleotide - reduced + O2 => Cis-3-(3-carboxyethenyl)-3,5-cyclohexadiene-1,2-diol + Nicotinamide adenine dinucleotide | cytosol | 1.14.12.19 | k141_138_91 and k141_138_92 and k141_138_93 and k141_138_95 | -
2,3-dihydroxycinnamate dehydrogenase | Cis-3-(3-carboxyethenyl)-3,5-cyclohexadiene-1,2-diol + Nicotinamide adenine dinucleotide => 2,3-dihydroxicinnamic acid + H+ + Nicotinamide adenine dinucleotide - reduced | cytosol | 1.3.1.87 | k141_138_94 | -
Cytidine hydrolase | Cytidine + H2O => Cytosine + D-Ribose | cytosol | 3.2.2.3, 3.2.2.8 | k141_111_90 or k141_129_206 or k141_86_69 | -
2,3-diaminopropionate amonnia lyase | 2,3-diaminopropionate + H2O + H+ => 2 Ammonium + Pyruvate | cytosol | 4.3.1.15 | k141_80_284 | -
Diacetylchitobiose-6-phosphate hydrolase | Diacetylchitobiose-6-phosphate + H2O => N-Acetyl-D-glucosamine 6-phosphate + N-Acetyl-D-glucosamine | cytosol | - | k141_65_105 | -
2,5-diketo-D-gluconate reductase | 2,5-diketo-D-gluconate + H+ + Nicotinamide adenine dinucleotide phosphate - reduced => 2-Dehydro-L-gulonate + Nicotinamide adenine dinucleotide phosphate | cytosol | - | k141_80_112 or k141_82_32 | -
2-Dehydro-L-gulonate reductase to gluconate (NADH) | 2-Dehydro-L-gulonate + H+ + Nicotinamide adenine dinucleotide - reduced => D-Gluconate + Nicotinamide adenine dinucleotide | cytosol | - | k141_150_50 | -
2-Dehydro-L-gulonate reductase to gluconate (NADPH) | 2-Dehydro-L-gulonate + H+ + Nicotinamide adenine dinucleotide phosphate - reduced => D-Gluconate + Nicotinamide adenine dinucleotide phosphate | cytosol | - | k141_150_50 | -
2-dehydro-L-gulonate reductase (NADH) | 2-Dehydro-L-gulonate + H+ + Nicotinamide adenine dinucleotide - reduced => L-Idonate + Nicotinamide adenine dinucleotide | cytosol | - | k141_150_50 | -
2-dehydro-L-gulonate reductase (NADPH) | 2-Dehydro-L-gulonate + H+ + Nicotinamide adenine dinucleotide phosphate - reduced => L-Idonate + Nicotinamide adenine dinucleotide phosphate | cytosol | - | k141_150_50 | -
2,5-diketo-D-gluconate reductase (NADH) | 2,5-diketo-D-gluconate + H+ + Nicotinamide adenine dinucleotide - reduced => 5-Dehydro-D-gluconate + Nicotinamide adenine dinucleotide | cytosol | - | k141_150_50 | -
2,5-diketo-D-gluconate reductase (NADPH) | 2,5-diketo-D-gluconate + H+ + Nicotinamide adenine dinucleotide phosphate - reduced => 5-Dehydro-D-gluconate + Nicotinamide adenine dinucleotide phosphate | cytosol | 1.1.1.215 | k141_150_50 | -
Deoxyribokinase | ATP + Deoxyribose => 2-Deoxy-D-ribose 5-phosphate + ADP + H+ | cytosol | 2.7.1.15 | k141_132_4 or k141_54_5 or k141_79_14 | -
Deoxyribose-phosphate aldolase | 2-Deoxy-D-ribose 5-phosphate => Acetaldehyde + Glyceraldehyde 3-phosphate | cytosol | 4.1.2.4 | k141_129_152 | -
Phosphopentomutase 2 (deoxyribose) | 2-Deoxy-D-ribose 1-phosphate <=> 2-Deoxy-D-ribose 5-phosphate | cytosol | 5.4.2.7 | k141_129_154 | -
D(-)-tartrate dehydratase | D-tartrate => H2O + Oxaloacetate | cytosol | 4.2.1.81 | k141_125_18 or k141_76_119 or k141_80_404 | -
D-fructose 1-phosphate phosphatase | D-Fructose 1-phosphate + H2O => D-Fructose + Phosphate | cytosol | - | k141_107_67 or k141_132_59 or k141_136_143 or k141_80_477 | -
L-fucose isomerase | L-Fucose <=> L-fuculose | cytosol | 5.3.1.3 | k141_80_366 | -
L-fuculokinase | ATP + L-fuculose => ADP + L-Fuculose 1-phosphate + H+ | cytosol | 2.7.1.51 | k141_80_365 | -
Beta-fructofuranosidase | H2O + Sucrose 6-phosphate => D-Fructose + D-Glucose 6-phosphate | cytosol | 3.2.1.26 | k141_136_87 | -
Fructose-1-phosphate kinase | ATP + D-Fructose 1-phosphate => ADP + D-Fructose 1,6-bisphosphate + H+ | cytosol | 2.7.1.56 | k141_111_84 | -
Glycerol-2-phosphate phosphatase | Glycerol 2-phosphate + H2O => Glycerol + Phosphate | cytosol | 3.1.3.19 | k141_138_86 | -
Glycerol 2-phosphate phosphatase (periplasmic) | Glycerol 2-phosphate + H2O => Glycerol + Phosphate | periplasm | 3.1.3.19 | k141_167_113 or k141_76_50 | -
Galactarate dehydratase | D-Galactarate => 5-Dehydro-4-deoxy-D-glucarate + H2O | cytosol | 4.2.1.42 | k141_125_49 or k141_80_4 | -
5-dehydro-4-deoxyglucarate aldolase | 5-Dehydro-4-deoxy-D-glucarate => 2-Hydroxy-3-oxopropanoate + Pyruvate | cytosol | 4.1.2.20 | k141_80_6 | -
Hydroxypyruvate isomerase | Hydroxypyruvate <=> 2-Hydroxy-3-oxopropanoate | cytosol | 5.3.1.22 | k141_62_17 | -
Tartronate semialdehyde reductase | 2-Hydroxy-3-oxopropanoate + H+ + Nicotinamide adenine dinucleotide - reduced <=> (R)-Glycerate + Nicotinamide adenine dinucleotide | cytosol | 1.1.1.60 | k141_62_18 or k141_80_7 | -
L-galactonate oxidoreductase | L-Galactonate + Nicotinamide adenine dinucleotide => H+ + Nicotinamide adenine dinucleotide - reduced + D-Tagaturonate | cytosol | 1.1.1. | k141_129_130 | -
Glucuronate isomerase (D-galacturonate) | D-Galacturonate <=> D-Tagaturonate | cytosol | 5.3.1.12 | k141_80_35 | -
Tagaturonate reductase | D-Altronate + Nicotinamide adenine dinucleotide <=> H+ + Nicotinamide adenine dinucleotide - reduced + D-Tagaturonate | cytosol | 1.1.1.58 | k141_71_26 | -
Galactonate dehydratase | D-Galactonate => 2-Dehydro-3-deoxy-D-galactonate + H2O | cytosol | 4.2.1.140, 4.2.1.6 | k141_132_64 | -
2-dehydro-3-deoxygalactonokinase | 2-Dehydro-3-deoxy-D-galactonate + ATP => 2-Dehydro-3-deoxy-D-galactonate 6-phosphate + ADP + H+ | cytosol | 2.7.1.178, 2.7.1.58 | k141_132_62 | -
Aldose-1-epimerase | Beta D-Galactose => D-Galactose | periplasm | 5.1.3.3 | k141_86_156 | -
A-galactosidase (melibiose) | H2O + Melibiose => D-Galactose + D-Glucose | cytosol | 3.2.1.22 | k141_107_71 or k141_167_94 or k141_76_116 | -
Galactokinase | ATP + D-Galactose <=> ADP + Alpha-D-Galactose 1-phosphate + H+ | cytosol | 2.7.1.6 | k141_111_205 or k141_86_157 | -
Glucarate dehydratase | D-Glucarate => 5-Dehydro-4-deoxy-D-glucarate + H2O | cytosol | 4.2.1.40 | k141_80_380 or k141_80_381 | -
Galactitol-1-phosphate dehydrogenase | Galactitol 1-phosphate + Nicotinamide adenine dinucleotide <=> H+ + Nicotinamide adenine dinucleotide - reduced + D-Tagatose 6-phosphate | cytosol | 1.1.1.251 | k141_108_77 or k141_111_163 or k141_125_50 or k141_76_45 | -
Phosphofructokinase | ATP + D-Tagatose 6-phosphate => ADP + H+ + D-Tagatose 1,6-biphosphate | cytosol | 2.7.1.11, 2.7.1.144, 2.7.1.56 | k141_111_159 or k141_65_94 or k141_79_47 | -
Glycolate oxidase | Glycolate + Ubiquinone-8 => Glyoxylate + Ubiquinol-8 | cytosol | - | k141_80_149 or (k141_80_149 and k141_80_150 and k141_80_151) | -
Glycolate oxidase | Glycolate + Menaquinone 8 => Glyoxylate + Menaquinol 8 | cytosol | - | k141_80_149 or (k141_80_149 and k141_80_150 and k141_80_151) | -
Glycolate oxidase | 2-Demethylmenaquinone 8 + Glycolate => 2-Demethylmenaquinol 8 + Glyoxylate | cytosol | - | k141_80_149 or (k141_80_149 and k141_80_150 and k141_80_151) | -
3-phosphohydroxypyruvate phosphatase | 3-Phosphohydroxypyruvate + H2O => Hydroxypyruvate + Phosphate | cytosol | - | k141_65_182 | -
Hydroxypyruvate reductase (NADH) | H+ + Hydroxypyruvate + Nicotinamide adenine dinucleotide - reduced => (R)-Glycerate + Nicotinamide adenine dinucleotide | cytosol | 1.1.1.26, 1.1.1.29, 1.1.1.81 | k141_144_14 or k141_150_50 or k141_80_244 or k141_90_7 | -
Hydroxypyruvate reductase (NADPH) | H+ + Hydroxypyruvate + Nicotinamide adenine dinucleotide phosphate - reduced => (R)-Glycerate + Nicotinamide adenine dinucleotide phosphate | cytosol | 1.1.1.79, 1.1.1.81 | k141_150_50 or k141_80_244 or k141_90_7 | -
Myo-Inositol:oxygen oxidoreductase | Myo-Inositol + O2 <=> D-Glucuronate + H2O + H+ | cytosol | 1.13.99.1 | k141_30_43 | -
Glucuronate isomerase (D-glucuronate) | D-Glucuronate <=> D-Fructuronate | cytosol | 5.3.1.12 | k141_80_35 | -
Mannonate oxidoreductase | D-Mannonate + Nicotinamide adenine dinucleotide <=> D-Fructuronate + H+ + Nicotinamide adenine dinucleotide - reduced | cytosol | 1.1.1.57 | k141_129_82 or k141_71_5 | -
B-galactosidase | H2O + Lactose => D-Galactose + D-Glucose | cytosol | 3.2.1.108, 3.2.1.23 | k141_111_119 or k141_122_9 or k141_80_51 | -
B-galactosidase | H2O + Lactose => D-Galactose + D-Glucose | periplasm | 3.2.1.108, 3.2.1.23 | k141_111_119 | -
Lyxose isomerase | L-Lyxose => L-Xylulose | cytosol | 5.3.1.- | k141_79_34 | -
L-xylulokinase | ATP + L-Xylulose => ADP + H+ + L-Xylulose 5-phosphate | cytosol | 2.7.1.53 | k141_129_238 or k141_150_23 | -
Malate decarboxylating oxidoreductase (decarboxylating) | D-Malate + Nicotinamide adenine dinucleotide => CO2 + Nicotinamide adenine dinucleotide - reduced + Pyruvate | cytosol | 1.1.1.83 | k141_65_169 | -
2-O-alpha-mannosyl-6-phosphate-D-glycerate hydrolase | H2O + 2(alpha-D-Mannosyl-6-phosphate)-D-glycerate => (R)-Glycerate + D-Mannose 6-phosphate | cytosol | 3.2.1.170 | - | -
Mannose 6-phosphate phosphatase | H2O + D-Mannose 6-phosphate => D-Mannose + Phosphate | cytosol | - | k141_107_67 or k141_132_59 or k141_65_98 or k141_94_23 | -
Hexokinase (D-mannose:ATP) | ATP + D-Mannose => ADP + H+ + D-Mannose 6-phosphate | cytosol | 2.7.1.1, 2.7.1.7 | k141_167_102 or k141_90_93 | -
Phosphomannomutase | D-Mannose 1-phosphate <=> D-Mannose 6-phosphate | cytosol | 5.4.2.8 | k141_111_202 or k141_111_212 or k141_157_92 | -
1-O-Methyl-Beta-D-glucuronidase | H2O + 1-O-methyl-Beta-D-glucuronate => D-Glucuronate + Methanol | cytosol | - | k141_125_13 | -
Alcohol dehydrogenase (methanol) | Methanol + Nicotinamide adenine dinucleotide <=> Formaldehyde + H+ + Nicotinamide adenine dinucleotide - reduced | cytosol | 1.1.1.244 | k141_150_13 or k141_167_133 or k141_65_103 | -
D-mannonate hydrolyase | D-Mannonate => 2-Dehydro-3-deoxy-D-gluconate + H2O | cytosol | 4.2.1.8 | k141_129_81 | -
2-Oxobutanoate formate lyase | 2-Oxobutanoate + Coenzyme A => Formate + Propanoyl-CoA | cytosol | 2.3.1.54 | k141_123_9 or k141_166_8 or k141_79_85 or (k141_107_65 and k141_79_85) or (k141_166_7 and k141_166_8) or (k141_166_7 and k141_80_15) or (k141_123_9 and k141_166_7 and k141_166_8) | -
Formyl-CoA Transferase | Formyl-CoA(4-) + Oxalate <=> Formate + Oxalyl-CoA | cytosol | 2.8.3.16 | k141_136_76 | -
Oxalyl-CoA decarboxylase | H+ + Oxalyl-CoA => CO2 + Formyl-CoA(4-) | cytosol | 4.1.1.8 | k141_136_77 | -
Ring 1,2-phenylacetyl-CoA epoxidase (NADPH) | H+ + Nicotinamide adenine dinucleotide phosphate - reduced + O2 + Phenylacetyl-CoA => H2O + Nicotinamide adenine dinucleotide phosphate + Ring 1,2-epoxyphenylacetyl-CoA | cytosol | - | k141_107_11 | -
Ring 1,2-epoxyphenylacetyl-CoA isomerase (oxepin-CoA forming) | Ring 1,2-epoxyphenylacetyl-CoA <=> 2-oxepin-2(3H)-ylideneacetyl-CoA | cytosol | - | k141_136_171 | -
Oxepin-CoA hydrolase/ 3-oxo-5,6-dehydrosuberyl-CoA semialdehyde dehydrogenase (NADP+) | 2-oxepin-2(3H)-ylideneacetyl-CoA + 2 H2O + Nicotinamide adenine dinucleotide phosphate => 3-oxo-5,6-dehydrosuberyl-CoA + 2 H+ + Nicotinamide adenine dinucleotide phosphate - reduced | cytosol | - | - | -
3-oxo-5,6-dehydrosuberyl-CoA thiolase | 3-oxo-5,6-dehydrosuberyl-CoA + Coenzyme A => 2,3-dehydroadipyl-CoA + Acetyl-CoA | cytosol | 2.3.1.223 | k141_94_6 or (k141_136_171 and k141_94_6) | -
2,3-dehydroadipyl-CoA hydratase | 2,3-dehydroadipyl-CoA + H2O <=> (3S)-3-Hydroxyadipyl-CoA | cytosol | 4.2.1.17 | k141_129_212 or k141_136_96 or k141_94_5 | -
Acetyl-CoA:acetoacetyl-CoA transferase | Acetoacetate + Acetyl-CoA => Acetoacetyl-CoA + Acetate | cytosol | 2.8.3.8, 2.8.3.9 | k141_65_66 or (k141_111_30 and k141_111_31) | -
Acetyl-CoA:hexanoate-CoA transferase | Acetyl-CoA + Hexanoate (n-C6:0) => Acetate + Hexanoyl-CoA (n-C6:0CoA) | cytosol | 2.8.3.8 | k141_111_30 and k141_111_31 | -
Phytase (periplasm) | 6 H2O + Myo-Inositol hexakisphosphate => Myo-Inositol + 6 Phosphate | periplasm | - | k141_103_35 | -
Propane-1,2-diol:NADP+ 1-oxidoreductase | H+ + D-Lactaldehyde + Nicotinamide adenine dinucleotide phosphate - reduced => (R)-Propane-1,2-diol + Nicotinamide adenine dinucleotide phosphate | cytosol | 1.1.1 | k141_44_10 or k141_80_112 | -
Phenylpropanoate Dioxygenase | H+ + Nicotinamide adenine dinucleotide - reduced + O2 + Phenylpropanoate => Cis-3-(3-carboxyethyl)-3,5-cyclohexadiene-1,2-diol + Nicotinamide adenine dinucleotide | cytosol | 1.14.12.19 | k141_138_91 and k141_138_92 and k141_138_93 and k141_138_95 | -
2,3-dihydroxyphenylpropionate dehydrogenase | Cis-3-(3-carboxyethyl)-3,5-cyclohexadiene-1,2-diol + Nicotinamide adenine dinucleotide => 3-(2,3-Dihydroxyphenyl)propanoate + H+ + Nicotinamide adenine dinucleotide - reduced | cytosol | 1.3.1.87 | k141_138_94 | -
Ribose 5-phosphate phosphatase | H2O + Alpha-D-Ribose 5-phosphate => Phosphate + D-Ribose | periplasm | - | k141_167_113 or k141_76_50 | -
L-rhamnose isomerase | L-Rhamnose <=> L-Rhamnulose | cytosol | 5.3.1.14 | k141_79_34 | -
Rhamnulokinase | ATP + L-Rhamnulose => ADP + H+ + L-Rhamnulose 1-phosphate | cytosol | 2.7.1.5 | k141_79_35 | -
Ribulose-5-Phosphate Phosphatase | H2O + D-Ribulose 5-phosphate => Phosphate + D-Ribulose | cytosol | - | k141_136_143 | -
Sucrose hydrolyzing enzyme | H2O + Sucrose => D-Fructose + D-Glucose | cytosol | 2.4.1.10, 2.4.1.4, 2.4.1.9, 3.2.1.10, 3.2.1.20, 3.2.1.26, 3.2.1.48 | k141_129_9 or k141_136_87 | -
D Tagatose 1 phosphate kinase | ATP + D-Tagatose-1-phosphate => ADP + 3 H+ + D-Tagatose 1,6-biphosphate | cytosol | - | k141_65_94 | -
L(+)-tartrate dehydratase | L-tartrate => H2O + Oxaloacetate | cytosol | 4.2.1.32 | k141_80_64 and k141_80_65 | -
Taurine dioxygenase | 2-Oxoglutarate + O2 + Taurine => Aminoacetaldehyde + CO2 + H+ + Sulfite + Succinate | cytosol | 1.14.11.17 | k141_167_125 | -
Alpha,alpha-trehalase (periplasm) | H2O + Trehalose => 2 D-Glucose | periplasm | 3.2.1.28 | k141_78_34 | -
UDP-N-acetyl-D-galactosamine pyrophosphohydrolase (periplasm) | H2O + UDP-N-acetyl-D-galactosamine => N-Acetyl-D-galactosamine 1-phosphate + 2 H+ + UMP | periplasm | 3.6.1.45 | k141_167_15 | -
N-acetyl-D-galactosamine 1-phosphatase (periplasm) | N-Acetyl-D-galactosamine 1-phosphate + H2O => N-Acetyl-D-galactosamine + Phosphate | periplasm | 3.1.3.10 | - | -
UDP-N-acetyl-D-glucosamine pyrophosphohydrolase (periplasm) | H2O + UDP-N-acetyl-D-glucosamine => N-Acetyl-D-glucosamine 1-phosphate + 2 H+ + UMP | periplasm | 3.6.1.45 | k141_167_15 | -
UDPgalactose pyrophosphohydrolase | H2O + UDPgalactose => Alpha-D-Galactose 1-phosphate + 2 H+ + UMP | periplasm | 3.6.1.45 | k141_167_15 | -
D-galactose 1-phosphatase | Alpha-D-Galactose 1-phosphate + H2O => D-Galactose + Phosphate | periplasm | 3.1.3.94 | k141_103_22 | -
UDPglucose pyrophosphohydrolase | H2O + UDPglucose => D-Glucose 1-phosphate + 2 H+ + UMP | periplasm | 3.6.1.45, 3.6.1.8, 3.6.1.9 | k141_167_15 | -
UDP-D-glucuronate pyrophosphohydrolase (periplasm) | H2O + UDP-D-glucuronate => D-Glucuronate 1-phosphate + 2 H+ + UMP | periplasm | - | k141_167_15 | -
Uridine hydrolase | H2O + Uridine => D-Ribose + Uracil | cytosol | 3.2.2.3 | k141_111_90 or k141_129_206 or k141_86_69 | -
Acyl-CoA dehydrogenase (pentanoyl-CoA) | Flavin adenine dinucleotide oxidized + Pentanoyl-CoA <=> Flavin adenine dinucleotide reduced + Pent-2-enoyl-CoA | cytosol | - | k141_129_215 or k141_153_32 | -
Xylose isomerase | D-Xylose <=> D-Xylulose | cytosol | 5.3.1.5 | k141_150_38 | -
Xylulokinase | ATP + D-Xylulose => ADP + H+ + D-Xylulose 5-phosphate | cytosol | 2.7.1.17 | k141_129_238 or k141_150_39 | -
Gamma-glutamyl-gamma aminobutyric acid dehydrogenase | Gamma-glutamyl-gamma-butyraldehyde + H2O + Nicotinamide adenine dinucleotide phosphate <=> Gamma-glutamyl-gamma aminobutyric acid + 2 H+ + Nicotinamide adenine dinucleotide phosphate - reduced | cytosol | 1.2.1.- | k141_28_72 | -
Gamma-glutamyl-gamma-aminobutyric acid hydrolase | Gamma-glutamyl-gamma aminobutyric acid + H2O => 4-Aminobutanoate + L-Glutamate | cytosol | 3.5.1.94 | k141_28_70 | -
Gamma glutamyl putrescine synthase | ATP + L-Glutamate + Putrescine => ADP + Gamma-glutamyl-putrescine + H+ + Phosphate | cytosol | 6.3.1.11 | k141_28_69 | -
Gamma glutamyl putrescine oxidase | Gamma-glutamyl-putrescine + H2O + O2 => Gamma-glutamyl-gamma-butyraldehyde + Hydrogen peroxide + Ammonium | cytosol | - | k141_28_73 | -

Genes: k141_79_58, k141_80_113, k141_150_50, k141_129_121, k141_122_6, k141_80_396, k141_80_328, k141_65_292, k141_150_32, k141_65_105, k141_80_254, k141_80_455, k141_65_66, k141_111_30, k141_111_31, k141_44_1, k141_76_64, k141_136_33, k141_157_48, k141_111_90, k141_129_206, k141_86_69, k141_157_129, k141_86_84, k141_150_13, k141_167_133, k141_65_103, k141_138_98, k141_150_14, k141_157_21, k141_26_16, k141_28_8, k141_129_124, k141_138_3, k141_144_57, k141_28_72, k141_44_23, k141_65_117, k141_80_507, k141_129_31, k141_62_8, k141_80_119, k141_167_113, k141_80_477, k141_76_81, k141_76_87, k141_62_23, k141_62_24, k141_76_82, k141_80_36, k141_30_122, k141_157_50, k141_157_51, k141_80_366, k141_129_237, k141_76_186, k141_111_169, k141_111_32, k141_138_52, k141_150_75, k141_150_84, k141_26_5, k141_28_57, k141_44_20, k141_65_201, k141_138_91, k141_138_92, k141_138_93, k141_138_95, k141_80_284, k141_132_62, k141_111_154, k141_132_4, k141_150_83, k141_132_63, k141_129_212, k141_136_96, k141_94_5, k141_78_31, k141_78_32, k141_136_44, k141_136_45, k141_78_33, k141_138_94, k141_122_5, k141_129_120, k141_111_3, k141_80_112, k141_82_32, k141_54_5, k141_79_14, k141_129_152, k141_125_18, k141_76_119, k141_80_404, k141_107_67, k141_132_59, k141_136_143, k141_94_23, k141_80_365, k141_76_192, k141_80_368, k141_136_87, k141_136_76, k141_111_84, k141_138_86, k141_76_50, k141_108_85, k141_86_82, k141_157_123, k141_86_85, k141_103_22, k141_125_49, k141_80_4, k141_129_130, k141_132_64, k141_111_205, k141_86_157, k141_86_156, k141_107_71, k141_167_94, k141_76_116, k141_65_98, k141_28_70, k141_28_73, k141_28_69, k141_80_6, k141_80_380, k141_80_381, k141_108_77, k141_111_163, k141_125_50, k141_76_45, k141_79_80, k141_86_19, k141_80_149, k141_80_150, k141_80_151, k141_79_57, k141_80_394, k141_150_39, k141_30_97, k141_132_41, k141_80_35, k141_167_102, k141_90_93, k141_111_86, k141_136_88, k141_122_4, k141_122_1, k141_62_17, k141_65_182, k141_144_14, k141_80_244, k141_90_7, k141_30_43, k141_150_22, k141_76_190, k141_111_119, k141_122_9, k141_80_51, k141_144_31, k141_80_369, k141_44_10, k141_79_34, k141_150_6, k141_65_169, k141_111_201, k141_111_211, k141_125_17, k141_129_82, k141_71_5, k141_129_215, k141_44_2, k141_44_4, k141_76_4, k141_44_3, k141_125_13, k141_129_290, k141_28_47, k141_86_171, k141_129_9, k141_79_8, k141_30_121, k141_80_235, k141_80_237, k141_129_81, k141_123_9, k141_166_8, k141_79_85, k141_107_65, k141_166_7, k141_80_15, k141_80_234, k141_122_3, k141_136_77, k141_94_6, k141_136_171, k141_107_11, k141_111_159, k141_65_94, k141_79_47, k141_108_81, k141_111_202, k141_157_92, k141_86_96, k141_103_35, k141_111_212, k141_136_140, k141_65_266, k141_80_14, k141_129_154, k141_30_159, k141_136_139, k141_138_11, k141_129_238, k141_71_36, k141_129_236, k141_150_20, k141_30_153, k141_79_35, k141_79_33, k141_80_466, k141_71_26, k141_80_64, k141_80_65, k141_167_125, k141_157_127, k141_111_158, k141_157_134, k141_65_265, k141_150_90, k141_78_34, k141_62_18, k141_80_7, k141_167_15, k141_104_10, k141_108_74, k141_86_159, k141_86_158, k141_153_32, k141_150_21, k141_76_191, k141_150_38, k141_150_23